One subsystem of bin32.mdl (vicru93/Community-scale-metabolic-modelling-in-AD), a genome-scale metabolic model of an organism or community that the file does not name: 13 reactions and 10 genes.
The model file names no subsystems; reactions are grouped by the subsystem or pathway that their identifiers have in BiGG, VMH, KEGG or MetaCyc, so a group may be only a fragment of its pathway.

- ATP + PRPP -> PPi + H+ + Phosphoribosyl-ATP in the cytosol. 1-(5-phospho-D-ribosyl)-ATP:diphosphate phospho-alpha-D-ribosyl-transferase (EC 2.4.2.17), encoded by bin32_IDBA_re-assembly_contigs.fa_assembly.RAST.CDS.1365.
- H2O + Phosphoribosyl-ATP -> PPi + 2 H+ + Phosphoribosyl-AMP in the cytosol. Phosphoribosyl-ATP pyrophosphohydrolase (EC 3.6.1.31), encoded by bin32_IDBA_re-assembly_contigs.fa_assembly.RAST.CDS.1396.
- H2O + Phosphoribosyl-AMP <-> phosphoribosylformiminoaicar-phosphate in the cytosol. 1-(5-phospho-D-ribosyl)-AMP 1,6-hydrolase (EC 3.5.4.19), encoded by bin32_IDBA_re-assembly_contigs.fa_assembly.RAST.CDS.1396.
- H+ + phosphoribosylformiminoaicar-phosphate -> phosphoribulosylformimino-AICAR-phosphate in the cytosol. N-(5'-Phospho-D-ribosylformimino)-5-amino-1- (5''-phospho-D-ribosyl)-4-imidazolecarboxamide ketol-isomerase (EC 5.3.1.16), no gene assigned.
- L-Glutamine + phosphoribulosylformimino-AICAR-phosphate -> D-erythro-imidazol-glycerol-phosphate + L-Glutamate + 2 H+ + AICAR in the cytosol. Imidazole-glycerol-3-phosphate synthase (EC 4.3.2.10, 2.4.2.-, 4.1.3.-), no gene assigned.
- imidazole acetol-phosphate + L-Glutamate -> L-histidinol-phosphate + 2-Oxoglutarate in the cytosol. 5-Amino-2-oxopentanoate:2-oxoglutarate aminotransferase (EC 2.6.1.9), no gene assigned.
- H2O + L-histidinol-phosphate -> Phosphate + L-Histidinol in the cytosol. L-Histidinol-phosphate phosphohydrolase (EC 3.1.3.15), no gene assigned.
- NAD + L-Histidinol <-> NADH + H+ + L-Histidinal in the cytosol. L-Histidinol:NAD+ oxidoreductase (EC 1.1.1.23), encoded by bin32_IDBA_re-assembly_contigs.fa_assembly.RAST.CDS.1364 and bin32_IDBA_re-assembly_contigs.fa_assembly.RAST.CDS.1364_mRNA.
- H2O + NAD + L-Histidinal -> NADH + 2 H+ + L-Histidine in the cytosol. L-Histidinal:NAD+ oxidoreductase (EC 1.1.1.23), encoded by bin32_IDBA_re-assembly_contigs.fa_assembly.RAST.CDS.1364 and bin32_IDBA_re-assembly_contigs.fa_assembly.RAST.CDS.1364_mRNA.
- L-Histidine -> NH3 + Urocanate in the cytosol. L-histidine ammonia-lyase (urocanate-forming) (EC 4.3.1.3), encoded by bin32_IDBA_re-assembly_contigs.fa_assembly.RAST.CDS.997 and bin32_IDBA_re-assembly_contigs.fa_assembly.RAST.CDS.997_mRNA.
- H+ + 4-Imidazolone-5-propanoate <-> H2O + Urocanate in the cytosol. 4,5-Dihydro-4-oxo-5-imidazolepropanoate hydro-lyase (EC 4.2.1.49), encoded by bin32_IDBA_re-assembly_contigs.fa_assembly.RAST.CDS.222 and bin32_IDBA_re-assembly_contigs.fa_assembly.RAST.CDS.222_mRNA.
- D-erythro-imidazol-glycerol-phosphate -> H2O + imidazole acetol-phosphate in the cytosol. D-erythro-1-(Imidazol-4-yl)glycerol 3-phosphate hydro-lyase (EC 4.2.1.19), no gene assigned.
- H2O + H+ + 4-Imidazolone-5-propanoate -> N-Formimino-L-glutamate in the cytosol. 4-imidazolone-5-propanoate amidohydrolase (EC 3.5.2.7), encoded by bin32_IDBA_re-assembly_contigs.fa_assembly.RAST.CDS.999 and bin32_IDBA_re-assembly_contigs.fa_assembly.RAST.CDS.999_mRNA.

Genes: bin32_IDBA_re-assembly_contigs.fa_assembly.RAST.CDS.997, bin32_IDBA_re-assembly_contigs.fa_assembly.RAST.CDS.997_mRNA, bin32_IDBA_re-assembly_contigs.fa_assembly.RAST.CDS.1365, bin32_IDBA_re-assembly_contigs.fa_assembly.RAST.CDS.1364, bin32_IDBA_re-assembly_contigs.fa_assembly.RAST.CDS.1364_mRNA, bin32_IDBA_re-assembly_contigs.fa_assembly.RAST.CDS.1396, bin32_IDBA_re-assembly_contigs.fa_assembly.RAST.CDS.999, bin32_IDBA_re-assembly_contigs.fa_assembly.RAST.CDS.999_mRNA, bin32_IDBA_re-assembly_contigs.fa_assembly.RAST.CDS.222, bin32_IDBA_re-assembly_contigs.fa_assembly.RAST.CDS.222_mRNA

Subsystem: Histidine metabolism